Pathway: Metabolic pathways - Polaromonas sp. SP1 (part 4 of 8)
KEGG pathway pos01100
Organism: Polaromonas sp. SP1 (Prokaryotes > Bacteria > Betaproteobacteria > Polaromonas)
The steps and any description are KEGG's general ones. This genome's genes are matched to them by orthology.

[Cysteine biosynthesis, serine => cysteine (module M00021, complete in this genome)]
(2) O-Acetyl-L-serine + Hydrogen sulfide <=> L-Cysteine. O-Acetyl-L-serine + Hydrogen sulfide <=> L-Cysteine + Acetate (R00897, EC 2.5.1.47). Catalysed by cysteine synthase: DT070_13960.

[Glutathione biosynthesis, glutamate => glutathione (module M00118, complete in this genome)]
(1) L-Glutamate <=> gamma-L-Glutamyl-L-cysteine. ATP + L-Glutamate + L-Cysteine <=> ADP + Orthophosphate + gamma-L-Glutamyl-L-cysteine (R00894, EC 6.3.2.2). Catalysed by glutamate---cysteine ligase: gshA (DT070_08200), DT070_13330; glutamate---cysteine ligase / carboxylate-amine ligase: DT070_08450.
(2) gamma-L-Glutamyl-L-cysteine <=> Glutathione. ATP + gamma-L-Glutamyl-L-cysteine + Glycine <=> ADP + Orthophosphate + Glutathione (R00497, EC 6.3.2.3). Catalysed by glutathione synthase: DT070_08215.

[Proline degradation, proline => glutamate (module M00970, complete in this genome)]
(1) L-Proline <=> (S)-1-Pyrroline-5-carboxylate. L-Proline + Quinone <=> (S)-1-Pyrroline-5-carboxylate + Hydroquinone (R01253, EC 1.5.5.2). Catalysed by proline dehydrogenase: DT070_00530; RHH-type transcriptional regulator, proline utilization regulon repressor / proline dehydrogenase / delta 1-pyrroline-5-carboxylate dehydrogenase: DT070_04890.
(2) (S)-1-Pyrroline-5-carboxylate <=> L-Glutamate 5-semialdehyde. L-Glutamate 5-semialdehyde <=> (S)-1-Pyrroline-5-carboxylate + H2O (R03314). Non-enzymatic.
(3) L-Glutamate 5-semialdehyde <=> L-Glutamate. L-Glutamate 5-semialdehyde + NADP+ + H2O <=> L-Glutamate + NADPH + H+ (R13148, EC 1.2.1.88). Catalysed by RHH-type transcriptional regulator, proline utilization regulon repressor / proline dehydrogenase / delta 1-pyrroline-5-carboxylate dehydrogenase: DT070_04890.

[GDP-L-Fuc biosynthesis, GDP-Man => GDP-L-Fuc (module M01016, complete in this genome)]
(1) GDP-mannose <=> GDP-4-dehydro-6-deoxy-D-mannose. GDP-mannose <=> GDP-4-dehydro-6-deoxy-D-mannose + H2O (R00888, EC 4.2.1.47). Catalysed by GDPmannose 4,6-dehydratase: gmd (DT070_03650).
(2) GDP-4-dehydro-6-deoxy-D-mannose <=> GDP-L-fucose. GDP-L-fucose + NADP+ <=> GDP-4-dehydro-6-deoxy-D-mannose + NADPH + H+ (R05692, EC 1.1.1.271). Catalysed by GDP-L-fucose synthase: DT070_03655.

[Dicarboxylate-hydroxybutyrate cycle (module M00374, partly present)]
(1) Acetyl-CoA <=> Pyruvate. Reaction R01196. No gene is listed for this step.
(2) Pyruvate <=> Phosphoenolpyruvate. ATP + Pyruvate + H2O <=> AMP + Phosphoenolpyruvate + Orthophosphate (R00199, EC 2.7.9.2). Catalysed by pyruvate, water dikinase: DT070_14950.
(3) Phosphoenolpyruvate <=> Oxaloacetate. Orthophosphate + Oxaloacetate <=> H2O + Phosphoenolpyruvate + CO2 (R00345, EC 4.1.1.31). Catalysed by phosphoenolpyruvate carboxylase: DT070_12065.
(4) Oxaloacetate <=> (S)-Malate. Reaction R00342 (DT070_12375), as in step 10 of module M00009.
(5) (S)-Malate <=> Fumarate. Reaction R01082 (DT070_19820, fumC), as in step 9 of module M00009.
(6) Fumarate <=> Succinate. Reaction R02164 (DT070_12355, DT070_12350, sdhC, sdhD), as in step 8 of module M00009.
(7) Succinate <=> Succinyl-CoA. Reaction R00405 (DT070_07620, DT070_07615), as in step 7 of module M00009.
(8) Succinyl-CoA <=> Succinate semialdehyde. Reaction R09280. No gene is listed for this step.
(9) Succinate semialdehyde <=> 4-Hydroxybutanoic acid. Reaction R09281. No gene is listed for this step.
(10) 4-Hydroxybutanoic acid <=> 4-Hydroxybutyryl-CoA. Reaction R09279. No gene is listed for this step.
(11) 4-Hydroxybutyryl-CoA <=> Crotonoyl-CoA. 4-Hydroxybutyryl-CoA <=> Crotonoyl-CoA + H2O (R10782, EC 4.2.1.120). Catalysed by 4-hydroxybutyryl-CoA dehydratase / vinylacetyl-CoA-Delta-isomerase: DT070_18255.
(12) Crotonoyl-CoA <=> (S)-3-Hydroxybutanoyl-CoA. Reaction R03026 (DT070_02670, DT070_04115, DT070_17910), as in step 26 of module M00087.
(13) (S)-3-Hydroxybutanoyl-CoA <=> Acetoacetyl-CoA. Reaction R01975 (DT070_17910, DT070_03325, DT070_17040), as in step 27 of module M00087.
(14) Acetoacetyl-CoA <=> Acetyl-CoA. Reaction R00238 (DT070_09230, DT070_17905, DT070_19505, DT070_03315, DT070_17035), as in step 28 of module M00087.

[KDO2-lipid A biosynthesis, Raetz pathway, LpxL-LpxM type (module M00060, partly present)]
(1) UDP-N-acetyl-alpha-D-glucosamine <=> UDP-3-O-(3-hydroxytetradecanoyl)-N-acetylglucosamine. (3R)-3-Hydroxytetradecanoyl-[acyl-carrier protein] + UDP-N-acetyl-alpha-D-glucosamine <=> Acyl-carrier protein + UDP-3-O-(3-hydroxytetradecanoyl)-N-acetylglucosamine (R04567, EC 2.3.1.129). Catalysed by UDP-N-acetylglucosamine acyltransferase: DT070_18520.
(2) UDP-3-O-(3-hydroxytetradecanoyl)-N-acetylglucosamine <=> UDP-3-O-(3-hydroxytetradecanoyl)-D-glucosamine. UDP-3-O-(3-hydroxytetradecanoyl)-N-acetylglucosamine + H2O <=> UDP-3-O-(3-hydroxytetradecanoyl)-D-glucosamine + Acetate (R04587, EC 3.5.1.108). Catalysed by UDP-3-O-[3-hydroxymyristoyl] N-acetylglucosamine deacetylase: DT070_02875.
(3) UDP-3-O-(3-hydroxytetradecanoyl)-D-glucosamine <=> UDP-2,3-bis(3-hydroxytetradecanoyl)glucosamine. UDP-3-O-(3-hydroxytetradecanoyl)-D-glucosamine + (3R)-3-Hydroxytetradecanoyl-[acyl-carrier protein] <=> UDP-2,3-bis(3-hydroxytetradecanoyl)glucosamine + Acyl-carrier protein (R04550, EC 2.3.1.191). Catalysed by UDP-3-O-[3-hydroxymyristoyl] glucosamine N-acyltransferase: lpxD (DT070_18530).
(4) UDP-2,3-bis(3-hydroxytetradecanoyl)glucosamine <=> Lipid X. UDP-2,3-bis(3-hydroxytetradecanoyl)glucosamine + H2O <=> UMP + Lipid X (R04549, EC 3.6.1.54). Catalysed by UDP-2,3-diacylglucosamine hydrolase: DT070_20070.
(5) UDP-2,3-bis(3-hydroxytetradecanoyl)glucosamine + Lipid X <=> Lipid A disaccharide. UDP-2,3-bis(3-hydroxytetradecanoyl)glucosamine + Lipid X <=> UDP + Lipid A disaccharide (R04606, EC 2.4.1.182). Catalysed by lipid-A-disaccharide synthase: lpxB (DT070_18515).
(6) Lipid A disaccharide <=> 2,3,2'3'-Tetrakis(3-hydroxytetradecanoyl)-D-glucosaminyl-1,6-beta-D-glucosamine 1,4'-bisphosphate. ATP + Lipid A disaccharide <=> ADP + 2,3,2'3'-Tetrakis(3-hydroxytetradecanoyl)-D-glucosaminyl-1,6-beta-D-glucosamine 1,4'-bisphosphate (R04657, EC 2.7.1.130). Catalysed by tetraacyldisaccharide 4'-kinase: DT070_17565.
(7) 2,3,2'3'-Tetrakis(3-hydroxytetradecanoyl)-D-glucosaminyl-1,6-beta-D-glucosamine 1,4'-bisphosphate <=> 3-Deoxy-D-manno-octulosonyl-lipid IV(A). 2,3,2'3'-Tetrakis(3-hydroxytetradecanoyl)-D-glucosaminyl-1,6-beta-D-glucosamine 1,4'-bisphosphate + CMP-3-deoxy-D-manno-octulosonate <=> 3-Deoxy-D-manno-octulosonyl-lipid IV(A) + CMP (R04658, EC 2.4.99.12). Catalysed by 3-deoxy-D-manno-octulosonic-acid transferase: DT070_00740.
(8) 3-Deoxy-D-manno-octulosonyl-lipid IV(A) <=> KDO2-lipid IVA. 3-Deoxy-D-manno-octulosonyl-lipid IV(A) + CMP-3-deoxy-D-manno-octulosonate <=> KDO2-lipid IVA + CMP (R05074, EC 2.4.99.13). Catalysed by 3-deoxy-D-manno-octulosonic-acid transferase: DT070_00740.
(9) KDO2-lipid IVA <=> Lauroyl-KDO2-lipid IV(A). Dodecanoyl-[acyl-carrier protein] + KDO2-lipid IVA <=> Lauroyl-KDO2-lipid IV(A) + Acyl-carrier protein (R05146, EC 2.3.1.241). Catalysed by Kdo2-lipid IVA lauroyltransferase/acyltransferase: DT070_10150, DT070_10155.
(10) Lauroyl-KDO2-lipid IV(A) <=> KDO2-lipid A. Reaction R05075. No gene is listed for this step.

[Pentose phosphate pathway (Pentose phosphate cycle) (module M00004, partly present)]
(1) beta-D-Glucose 6-phosphate <=> D-Glucono-1,5-lactone 6-phosphate. beta-D-Glucose 6-phosphate + NADP+ <=> D-Glucono-1,5-lactone 6-phosphate + NADPH + H+ (R02736, EC 1.1.1.363, 1.1.1.49). Catalysed by glucose-6-phosphate 1-dehydrogenase: zwf (DT070_10085). Alternatively: beta-D-Glucose 6-phosphate + NAD+ <=> D-Glucono-1,5-lactone 6-phosphate + NADH + H+ (R10907, EC 1.1.1.363). Catalysed by glucose-6-phosphate 1-dehydrogenase: zwf.
(2) D-Glucono-1,5-lactone 6-phosphate <=> 6-Phospho-D-gluconate. Reaction R02035. No gene is listed for this step.
(3) 6-Phospho-D-gluconate <=> D-Ribulose 5-phosphate. Reaction R01528 or R10221. No gene is listed for this step.
(4) D-Ribulose 5-phosphate <=> D-Xylulose 5-phosphate. Reaction R01529 (DT070_08470), as in step 4 of module M00007.
(5) From the product of step 3: D-Ribulose 5-phosphate <=> D-Ribose 5-phosphate. Reaction R01056 (DT070_15225), as in step 5 of module M00007.
(6) D-Ribose 5-phosphate + D-Xylulose 5-phosphate <=> Sedoheptulose 7-phosphate + D-Glyceraldehyde 3-phosphate. Reaction R01641 (tkt), as in step 3 of module M00007.
(7) Sedoheptulose 7-phosphate + D-Glyceraldehyde 3-phosphate <=> D-Erythrose 4-phosphate + D-Fructose 6-phosphate. Reaction R08575 (tal), as in step 2 of module M00007.
(8) D-Erythrose 4-phosphate + D-Xylulose 5-phosphate <=> D-Fructose 6-phosphate + D-Glyceraldehyde 3-phosphate. Reaction R01067 (tkt), as in step 1 of module M00007.
(9) D-Fructose 6-phosphate <=> alpha-D-Glucose 6-phosphate. alpha-D-Glucose 6-phosphate <=> D-Fructose 6-phosphate (R13199, EC 5.3.1.9). Catalysed by glucose-6-phosphate isomerase: DT070_10095.
(10) alpha-D-Glucose 6-phosphate <=> beta-D-Glucose 6-phosphate (R02739, EC 5.3.1.9). Catalysed by glucose-6-phosphate isomerase: DT070_10095.

[Glycolysis (Embden-Meyerhof pathway), glucose => pyruvate (module M00001, partly present)]
(1) alpha-D-Glucose <=> alpha-D-Glucose 6-phosphate. ATP + alpha-D-Glucose <=> ADP + alpha-D-Glucose 6-phosphate (R01786, EC 2.7.1.2). Catalysed by glucokinase: DT070_09610.
(2) alpha-D-Glucose 6-phosphate <=> D-Fructose 6-phosphate. Reaction R13199 (DT070_10095), as in step 9 of module M00004.
(3) D-Fructose 6-phosphate <=> D-Fructose 1,6-bisphosphate. Reaction R00756 or R05805. No gene is listed for this step.
(4) D-Fructose 1,6-bisphosphate <=> Glycerone phosphate + D-Glyceraldehyde 3-phosphate. Reaction R01068 (DT070_08035), as in step 7 of module M00003.
(5) Glycerone phosphate <=> D-Glyceraldehyde 3-phosphate. Reaction R01015 (DT070_13745), as in step 6 of module M00003.
(6) D-Glyceraldehyde 3-phosphate <=> 3-Phospho-D-glyceroyl phosphate. Reaction R01061 (gap), as in step 5 of module M00003.
(7) 3-Phospho-D-glyceroyl phosphate <=> 3-Phospho-D-glycerate. Reaction R01512 (DT070_08005), as in step 4 of module M00003.
(8) 3-Phospho-D-glycerate <=> 2-Phospho-D-glycerate. Reaction R01518 (DT070_10775, DT070_09570), as in step 3 of module M00003.
(9) 2-Phospho-D-glycerate <=> Phosphoenolpyruvate. Reaction R00658 (DT070_14145), as in step 2 of module M00003.
(10) Phosphoenolpyruvate <=> Pyruvate. ATP + Pyruvate <=> ADP + Phosphoenolpyruvate (R00200, EC 2.7.1.40). Catalysed by pyruvate kinase: pyk (DT070_08010).

[Methionine biosynthesis, aspartate => homoserine => methionine (module M00017, partly present)]
(1) L-Aspartate <=> 4-Phospho-L-aspartate. Reaction R00480 (DT070_20020), as in step 1 of module M00016.
(2) 4-Phospho-L-aspartate <=> L-Aspartate 4-semialdehyde. Reaction R02291 (asd), as in step 2 of module M00016.
(3) L-Aspartate 4-semialdehyde <=> L-Homoserine. Reaction R01773 (DT070_19300), as in step 3 of module M00018. Alternatively: Reaction R01775 (DT070_19300), as in step 3 of module M00018.
(4) L-Homoserine <=> O-Succinyl-L-homoserine. Succinyl-CoA + L-Homoserine <=> CoA + O-Succinyl-L-homoserine (R01777, EC 2.3.1.46). Catalysed by homoserine O-acetyltransferase/O-succinyltransferase: DT070_06925.
(5) O-Succinyl-L-homoserine <=> L-Cystathionine. Reaction R03260. No gene is listed for this step.
(6) From the product of step 3: L-Homoserine <=> O-Phospho-L-homoserine. Reaction R01771 (DT070_00465), as in step 4 of module M00018.
(7) O-Phospho-L-homoserine <=> L-Cystathionine. Reaction R13363. No gene is listed for this step.
(8) L-Cystathionine <=> L-Homocysteine. L-Cystathionine + H2O <=> L-Homocysteine + Ammonia + Pyruvate (R01286, EC 4.4.1.13). Catalysed by cysteine-S-conjugate beta-lyase: metC (DT070_06515), DT070_17985.
(9) L-Homocysteine <=> L-Methionine. 5-Methyltetrahydrofolate + L-Homocysteine <=> Tetrahydrofolate + L-Methionine (R00946, EC 2.1.1.13). Catalysed by 5-methyltetrahydrofolate--homocysteine methyltransferase: metH (DT070_06115), DT070_06125. Alternatively: 5-Methyltetrahydropteroyltri-L-glutamate + L-Homocysteine <=> Tetrahydropteroyltri-L-glutamate + L-Methionine (R04405, EC 2.1.1.14). Catalysed by 5-methyltetrahydropteroyltriglutamate--homocysteine methyltransferase: DT070_12975.

[Photorespiration (module M00532, partly present)]
(1) D-Ribulose 1,5-bisphosphate <=> 2-Phosphoglycolate + 3-Phospho-D-glycerate. Reaction R03140. No gene is listed for this step.
(2) 2-Phosphoglycolate <=> Glycolate. 2-Phosphoglycolate + H2O <=> Glycolate + Orthophosphate (R01334, EC 3.1.3.18). Catalysed by phosphoglycolate phosphatase: gph (DT070_08545), DT070_12100.
(3) Glycolate + Oxygen <=> Glyoxylate + Hydrogen peroxide (R00475, EC 1.1.3.15). Catalysed by glycolate dehydrogenase FAD-linked subunit: DT070_04815; glycolate dehydrogenase FAD-binding subunit: DT070_05895; glycolate dehydrogenase iron-sulfur subunit: DT070_05885.
(4) Hydrogen peroxide => Oxygen. 2 Hydrogen peroxide <=> Oxygen + 2 H2O (R00009, EC 1.11.1.6). Catalysed by catalase: DT070_01630, DT070_16510, DT070_20485.
(5) From the product of step 3: Glyoxylate + L-Glutamate <=> 2-Oxoglutarate + Glycine. Glycine + 2-Oxoglutarate <=> Glyoxylate + L-Glutamate (R00372, EC 2.6.1.44, 2.6.1.-). Catalysed by alanine-glyoxylate transaminase / serine-glyoxylate transaminase / serine-pyruvate transaminase: DT070_06305, DT070_15040; 2-aminoadipate transaminase: DT070_03290, DT070_08900, DT070_15105.
* Alternative to step 5: Glyoxylate <=> Glycine. L-Alanine + Glyoxylate <=> Pyruvate + Glycine (R00369, EC 2.6.1.44, 2.6.1.-). Catalysed by alanine-glyoxylate transaminase / serine-glyoxylate transaminase / serine-pyruvate transaminase: DT070_06305, DT070_15040; 2-aminoadipate transaminase: DT070_03290, DT070_08900, DT070_15105.
(6) Glycine <=> L-Serine. 5,10-Methylenetetrahydrofolate + Glycine + H2O <=> Tetrahydrofolate + L-Serine (R00945, EC 2.1.2.1). Catalysed by glycine hydroxymethyltransferase: DT070_20115.
(7) L-Serine + Glyoxylate <=> Hydroxypyruvate + Glycine (R00588, EC 2.6.1.45). Catalysed by alanine-glyoxylate transaminase / serine-glyoxylate transaminase / serine-pyruvate transaminase: DT070_06305, DT070_15040.
(8) Hydroxypyruvate <=> D-Glycerate. D-Glycerate + NAD+ <=> Hydroxypyruvate + NADH + H+ (R01388, EC 1.1.1.81). Catalysed by glyoxylate/hydroxypyruvate/2-ketogluconate reductase: DT070_14700; glyoxylate/hydroxypyruvate reductase: DT070_09330. Alternatively: D-Glycerate + NADP+ <=> Hydroxypyruvate + NADPH + H+ (R01392, EC 1.1.1.79, 1.1.1.81). Catalysed by glyoxylate/hydroxypyruvate/2-ketogluconate reductase: DT070_14700; glyoxylate/hydroxypyruvate reductase: DT070_09330.
(9) D-Glycerate <=> 3-Phospho-D-glycerate. Reaction R01514. No gene is listed for this step.
(10) From the product of step 7: Glycine <=> Ammonia. Reaction R01221 (gcvP, lpdA, DT070_20670, gcvH), as in step 4 of module M00621.

[Pimeloyl-ACP biosynthesis, BioC-BioH pathway, malonyl-ACP => pimeloyl-ACP (module M00572, partly present)]
(1) Malonyl-[acyl-carrier protein] <=> Malonyl-[acp] methyl ester. S-Adenosyl-L-methionine + Malonyl-[acyl-carrier protein] <=> S-Adenosyl-L-homocysteine + Malonyl-[acp] methyl ester (R09543, EC 2.1.1.197). Catalysed by malonyl-CoA O-methyltransferase: DT070_02265.
(2) Malonyl-[acp] methyl ester <=> 3-Ketoglutaryl-[acp] methyl ester. Malonyl-[acp] methyl ester + Malonyl-[acyl-carrier protein] <=> 3-Ketoglutaryl-[acp] methyl ester + CO2 + Acyl-carrier protein (R10115, EC 2.3.1.179). Catalysed by 3-oxoacyl-[acyl-carrier-protein] synthase II: fabF.
(3) 3-Ketoglutaryl-[acp] methyl ester <=> 3-Hydroxyglutaryl-[acp] methyl ester. 3-Ketoglutaryl-[acp] methyl ester + NADPH + H+ <=> 3-Hydroxyglutaryl-[acp] methyl ester + NADP+ (R10116, EC 1.1.1.100). Catalysed by 3-oxoacyl-[acyl-carrier protein] reductase: DT070_06315, DT070_11395, DT070_12160, DT070_13130, DT070_15685, DT070_17915.
(4) 3-Hydroxyglutaryl-[acp] methyl ester <=> Enoylglutaryl-[acp] methyl ester. 3-Hydroxyglutaryl-[acp] methyl ester <=> Enoylglutaryl-[acp] methyl ester + H2O (R10117, EC 4.2.1.59). Catalysed by 3-hydroxyacyl-[acyl-carrier-protein] dehydratase: fabZ.
(5) Enoylglutaryl-[acp] methyl ester <=> Glutaryl-[acp] methyl ester. Enoylglutaryl-[acp] methyl ester + NADPH + H+ <=> Glutaryl-[acp] methyl ester + NADP+ (R10118, EC 1.3.1.10). Catalysed by enoyl-[acyl-carrier protein] reductase I: DT070_16345.
(6) Glutaryl-[acp] methyl ester <=> 3-Ketopimeloyl-[acp] methyl ester. Glutaryl-[acp] methyl ester + Malonyl-[acyl-carrier protein] <=> 3-Ketopimeloyl-[acp] methyl ester + CO2 + Acyl-carrier protein (R10119, EC 2.3.1.179). Catalysed by 3-oxoacyl-[acyl-carrier-protein] synthase II: fabF.
(7) 3-Ketopimeloyl-[acp] methyl ester <=> 3-Hydroxypimeloyl-[acp] methyl ester. 3-Ketopimeloyl-[acp] methyl ester + NADPH + H+ <=> 3-Hydroxypimeloyl-[acp] methyl ester + NADP+ (R10120, EC 1.1.1.100). Catalysed by 3-oxoacyl-[acyl-carrier protein] reductase: DT070_06315, DT070_11395, DT070_12160, DT070_13130, DT070_15685, DT070_17915.
(8) 3-Hydroxypimeloyl-[acp] methyl ester <=> Enoylpimeloyl-[acp] methyl ester. 3-Hydroxypimeloyl-[acp] methyl ester <=> Enoylpimeloyl-[acp] methyl ester + H2O (R10121, EC 4.2.1.59). Catalysed by 3-hydroxyacyl-[acyl-carrier-protein] dehydratase: fabZ.
(9) Enoylpimeloyl-[acp] methyl ester <=> Pimeloyl-[acyl-carrier protein] methyl ester. Enoylpimeloyl-[acp] methyl ester + NADPH + H+ <=> Pimeloyl-[acyl-carrier protein] methyl ester + NADP+ (R10122, EC 1.3.1.10). Catalysed by enoyl-[acyl-carrier protein] reductase I: DT070_16345.
(10) Pimeloyl-[acyl-carrier protein] methyl ester <=> Pimeloyl-[acyl-carrier protein]. Reaction R09725. No gene is listed for this step.

[C5 isoprenoid biosynthesis, non-mevalonate pathway (module M00096, partly present)]
(1) D-Glyceraldehyde 3-phosphate + Pyruvate <=> 1-Deoxy-D-xylulose 5-phosphate. Pyruvate + D-Glyceraldehyde 3-phosphate <=> 1-Deoxy-D-xylulose 5-phosphate + CO2 (R05636, EC 2.2.1.7). Catalysed by 1-deoxy-D-xylulose-5-phosphate synthase: DT070_00365.
(2) 1-Deoxy-D-xylulose 5-phosphate <=> 2-C-Methyl-D-erythritol 4-phosphate. 2-C-Methyl-D-erythritol 4-phosphate + NADP+ <=> 1-Deoxy-D-xylulose 5-phosphate + NADPH + H+ (R05688, EC 1.1.1.267). Catalysed by 1-deoxy-D-xylulose-5-phosphate reductoisomerase: DT070_18550.
(3) 2-C-Methyl-D-erythritol 4-phosphate <=> 4-(Cytidine 5'-diphospho)-2-C-methyl-D-erythritol. 2-C-Methyl-D-erythritol 4-phosphate + CTP <=> 4-(Cytidine 5'-diphospho)-2-C-methyl-D-erythritol + Diphosphate (R05633, EC 2.7.7.60). Catalysed by 2-C-methyl-D-erythritol 4-phosphate cytidylyltransferase: DT070_18700.
(4) 4-(Cytidine 5'-diphospho)-2-C-methyl-D-erythritol <=> 2-Phospho-4-(cytidine 5'-diphospho)-2-C-methyl-D-erythritol. 4-(Cytidine 5'-diphospho)-2-C-methyl-D-erythritol + ATP <=> 2-Phospho-4-(cytidine 5'-diphospho)-2-C-methyl-D-erythritol + ADP (R05634, EC 2.7.1.148). Catalysed by 4-diphosphocytidyl-2-C-methyl-D-erythritol kinase: DT070_02120.
(5) 2-Phospho-4-(cytidine 5'-diphospho)-2-C-methyl-D-erythritol <=> 2-C-Methyl-D-erythritol 2,4-cyclodiphosphate. 2-Phospho-4-(cytidine 5'-diphospho)-2-C-methyl-D-erythritol <=> 2-C-Methyl-D-erythritol 2,4-cyclodiphosphate + CMP (R05637, EC 4.6.1.12). Catalysed by 2-C-methyl-D-erythritol 2,4-cyclodiphosphate synthase: DT070_18695.
(6) 2-C-Methyl-D-erythritol 2,4-cyclodiphosphate <=> 1-Hydroxy-2-methyl-2-butenyl 4-diphosphate. 2-C-Methyl-D-erythritol 2,4-cyclodiphosphate + 2 Reduced ferredoxin <=> 1-Hydroxy-2-methyl-2-butenyl 4-diphosphate + H2O + 2 Oxidized ferredoxin (R08689, EC 1.17.7.1). Catalysed by (E)-4-hydroxy-3-methylbut-2-enyl-diphosphate synthase: DT070_18055. Alternatively: 1-Hydroxy-2-methyl-2-butenyl 4-diphosphate + H2O + Oxidized flavodoxin <=> 2-C-Methyl-D-erythritol 2,4-cyclodiphosphate + Reduced flavodoxin (R10859, EC 1.17.7.3). Catalysed by (E)-4-hydroxy-3-methylbut-2-enyl-diphosphate synthase: DT070_18055.
(7) 1-Hydroxy-2-methyl-2-butenyl 4-diphosphate <=> Isopentenyl diphosphate. 1-Hydroxy-2-methyl-2-butenyl 4-diphosphate + 2 Reduced ferredoxin + 2 H+ <=> Isopentenyl diphosphate + 2 Oxidized ferredoxin + H2O (R05884, EC 1.17.7.4). Catalysed by 4-hydroxy-3-methylbut-2-en-1-yl diphosphate reductase: DT070_11120.
(8) Isopentenyl diphosphate <=> Dimethylallyl diphosphate. Reaction R01123. No gene is listed for this step.

[NAD biosynthesis, tryptophan => quinolinate => NAD (module M00912, partly present)]
(1) L-Tryptophan <=> L-Formylkynurenine. L-Tryptophan + Oxygen <=> L-Formylkynurenine (R00678, EC 1.13.11.11). Catalysed by tryptophan 2,3-dioxygenase: kynA (DT070_12520).
(2) L-Formylkynurenine <=> L-Kynurenine. L-Formylkynurenine + H2O <=> Formate + L-Kynurenine (R01959, EC 3.5.1.9). Catalysed by arylformamidase: kynB (DT070_12530).
(3) L-Kynurenine <=> 3-Hydroxy-L-kynurenine. Reaction R01960. No gene is listed for this step.
(4) 3-Hydroxy-L-kynurenine <=> 3-Hydroxyanthranilate. 3-Hydroxy-L-kynurenine + H2O <=> 3-Hydroxyanthranilate + L-Alanine (R02668, EC 3.7.1.3). Catalysed by kynureninase: kynU (DT070_12525).
(5) 3-Hydroxyanthranilate <=> 2-Amino-3-carboxymuconate semialdehyde. 3-Hydroxyanthranilate + Oxygen <=> 2-Amino-3-carboxymuconate semialdehyde (R02665, EC 1.13.11.6). Catalysed by 3-hydroxyanthranilate 3,4-dioxygenase: DT070_01370.
(6) 2-Amino-3-carboxymuconate semialdehyde <=> Quinolinate. Quinolinate + H2O <=> 2-Amino-3-carboxymuconate semialdehyde (R04293). Non-enzymatic.
(7) Quinolinate <=> Nicotinate D-ribonucleotide. Reaction R03348 (nadC), as in step 3 of module M00115.
(8) Nicotinate D-ribonucleotide <=> Deamino-NAD+. Reaction R03005 (nadD, DT070_14555), as in step 4 of module M00115.
(9) Deamino-NAD+ <=> NAD+. Reaction R00257 (DT070_14560, DT070_15735), as in step 5 of module M00115.

[De novo pyrimidine biosynthesis, glutamine (+ PRPP) => UMP (module M00051, partly present)]
(1) L-Glutamine <=> Carbamoyl phosphate. 2 ATP + L-Glutamine + HCO3- + H2O <=> 2 ADP + Orthophosphate + L-Glutamate + Carbamoyl phosphate (R00575, EC 6.3.5.5). Catalysed by carbamoyl-phosphate synthase large subunit: DT070_18495; carbamoyl-phosphate synthase small subunit: DT070_18500.
(2) Carbamoyl phosphate <=> N-Carbamoyl-L-aspartate. Carbamoyl phosphate + L-Aspartate <=> Orthophosphate + N-Carbamoyl-L-aspartate (R01397, EC 2.1.3.2). Catalysed by aspartate carbamoyltransferase catalytic subunit: DT070_02535.
(3) N-Carbamoyl-L-aspartate <=> (S)-Dihydroorotate. (S)-Dihydroorotate + H2O <=> N-Carbamoyl-L-aspartate (R01993, EC 3.5.2.3). Catalysed by dihydroorotase: DT070_02530, DT070_03050.
(4) (S)-Dihydroorotate <=> Orotate. (S)-Dihydroorotate + Quinone <=> Orotate + Hydroquinone (R01868, EC 1.3.5.2). Catalysed by dihydroorotate dehydrogenase: DT070_15220.
(5) Orotate + 5-Phospho-alpha-D-ribose 1-diphosphate <=> Orotidine 5'-phosphate. Orotidine 5'-phosphate + Diphosphate <=> Orotate + 5-Phospho-alpha-D-ribose 1-diphosphate (R01870, EC 2.4.2.10). Catalysed by orotate phosphoribosyltransferase: DT070_05715.
(6) Orotidine 5'-phosphate <=> UMP. Orotidine 5'-phosphate <=> UMP + CO2 (R00965, EC 4.1.1.23). Catalysed by orotidine-5'-phosphate decarboxylase: pyrF (DT070_08105).

[Leucine degradation, leucine => acetoacetate + acetyl-CoA (module M00036, partly present)]
(1) L-Leucine <=> 4-Methyl-2-oxopentanoate. L-Leucine + 2-Oxoglutarate <=> 4-Methyl-2-oxopentanoate + L-Glutamate (R01090, EC 2.6.1.42). Catalysed by branched-chain amino acid aminotransferase: DT070_05780.
(2) 4-Methyl-2-oxopentanoate + Enzyme N6-(lipoyl)lysine => [Dihydrolipoyllysine-residue (2-methylpropanoyl)transferase] S-(3-methylbutanoyl)dihydrolipoyllysine. Reaction R07601 then R07602. No gene is listed for this step.
(3) [Dihydrolipoyllysine-residue (2-methylpropanoyl)transferase] S-(3-methylbutanoyl)dihydrolipoyllysine <=> 3-Methylbutanoyl-CoA + Enzyme N6-(dihydrolipoyl)lysine. Reaction R04097. No gene is listed for this step.
(4) Enzyme N6-(dihydrolipoyl)lysine <=> Enzyme N6-(lipoyl)lysine. Reaction R07618 (lpdA), as in step 6 of module M00009.
(5) From the product of step 3: 3-Methylbutanoyl-CoA <=> 3-Methylcrotonyl-CoA. 3-Methylbutanoyl-CoA + FAD <=> 3-Methylcrotonyl-CoA + FADH2 (R04095, EC 1.3.8.4, 1.3.8.7). Catalysed by acyl-CoA dehydrogenase: DT070_03195, DT070_04450, DT070_09310, DT070_17640; isovaleryl-CoA dehydrogenase: DT070_09210.
(6) 3-Methylcrotonyl-CoA <=> 3-Methylglutaconyl-CoA. ATP + 3-Methylcrotonyl-CoA + HCO3- <=> ADP + Orthophosphate + 3-Methylglutaconyl-CoA (R04138, EC 6.4.1.4). Catalysed by 3-methylcrotonyl-CoA carboxylase alpha subunit: DT070_09325; 3-methylcrotonyl-CoA carboxylase beta subunit: DT070_09305.
(7) 3-Methylglutaconyl-CoA <=> (S)-3-Hydroxy-3-methylglutaryl-CoA. (S)-3-Hydroxy-3-methylglutaryl-CoA <=> 3-Methylglutaconyl-CoA + H2O (R02085, EC 4.2.1.18). Catalysed by methylglutaconyl-CoA hydratase: DT070_09315.
(8) (S)-3-Hydroxy-3-methylglutaryl-CoA <=> Acetoacetate. (S)-3-Hydroxy-3-methylglutaryl-CoA <=> Acetyl-CoA + Acetoacetate (R01360, EC 4.1.3.4). Catalysed by hydroxymethylglutaryl-CoA lyase: DT070_03930, DT070_09335, DT070_09795, DT070_15960.

[Thiamine biosynthesis, prokaryotes, AIR (+ DXP/glycine) => TMP/TPP (module M00895, partly present)]
(1) Sulfur-carrier protein <=> Adenylyl-[sulfur-carrier protein]. Reaction R07459. No gene is listed for this step.
(2) Adenylyl-[sulfur-carrier protein] <=> Thiocarboxy-[sulfur-carrier protein]. Reaction R07461. No gene is listed for this step.
(3) New starting compound: Glycine <=> Iminoglycine. Glycine + Oxygen <=> Iminoglycine + Hydrogen peroxide (R07463, EC 1.4.3.19). Catalysed by glycine oxidase: thiO (DT070_06620).
(4) 1-Deoxy-D-xylulose 5-phosphate + Iminoglycine + Thiocarboxy-[sulfur-carrier protein] <=> 2-[(2R,5Z)-2-Carboxy-4-methylthiazol-5(2H)-ylidene]ethyl phosphate. 1-Deoxy-D-xylulose 5-phosphate + Iminoglycine + Thiocarboxy-[sulfur-carrier protein] <=> 2-[(2R,5Z)-2-Carboxy-4-methylthiazol-5(2H)-ylidene]ethyl phosphate + Sulfur-carrier protein + 2 H2O (R10247, EC 2.8.1.10). Catalysed by thiazole synthase: DT070_06610.
(5) 2-[(2R,5Z)-2-Carboxy-4-methylthiazol-5(2H)-ylidene]ethyl phosphate <=> 2-(2-Carboxy-4-methylthiazol-5-yl)ethyl phosphate. Reaction R09977. No gene is listed for this step.
(6) New starting compound: Aminoimidazole ribotide <=> 4-Amino-2-methyl-5-(phosphooxymethyl)pyrimidine. Aminoimidazole ribotide + S-Adenosyl-L-methionine <=> 4-Amino-2-methyl-5-(phosphooxymethyl)pyrimidine + 5'-Deoxyadenosine + L-Methionine + Formate + CO (R03472, EC 4.1.99.17). Catalysed by phosphomethylpyrimidine synthase: DT070_06625.
(7) 4-Amino-2-methyl-5-(phosphooxymethyl)pyrimidine <=> 4-Amino-5-hydroxymethyl-2-methylpyrimidine diphosphate. Reaction R04509 (DT070_02590, thiD), as in step 3 of module M00899.
(8) 4-Amino-5-hydroxymethyl-2-methylpyrimidine diphosphate + 2-(2-Carboxy-4-methylthiazol-5-yl)ethyl phosphate <=> Thiamin monophosphate. 4-Amino-5-hydroxymethyl-2-methylpyrimidine diphosphate + 2-(2-Carboxy-4-methylthiazol-5-yl)ethyl phosphate <=> Thiamin monophosphate + Diphosphate + CO2 (R10712, EC 2.5.1.3). Catalysed by thiamine-phosphate pyrophosphorylase: DT070_06605, thiE.
(9) Thiamin monophosphate <=> Thiamin diphosphate. ATP + Thiamin monophosphate <=> ADP + Thiamin diphosphate (R00617, EC 2.7.4.16). Catalysed by thiamine-monophosphate kinase: thiL (DT070_08445).

[Ubiquinone biosynthesis, prokaryotes, chorismate (+ polyprenyl-PP) => ubiquinol (module M00117, partly present)]
(1) Chorismate <=> 4-Hydroxybenzoate. Reaction R01302. No gene is listed for this step.
(2) 4-Hydroxybenzoate + all-trans-Polyprenyl diphosphate <=> 4-Hydroxy-3-polyprenylbenzoate. all-trans-Polyprenyl diphosphate + 4-Hydroxybenzoate <=> 4-Hydroxy-3-polyprenylbenzoate + Diphosphate (R05000, EC 2.5.1.39). Catalysed by 4-hydroxybenzoate polyprenyltransferase: DT070_04640.
(3) 4-Hydroxy-3-polyprenylbenzoate <=> 2-Polyprenylphenol. Reaction R04985. No gene is listed for this step.
(4) 2-Polyprenylphenol <=> 2-Polyprenyl-6-hydroxyphenol. Reaction R08768. No gene is listed for this step.
(5) 2-Polyprenyl-6-hydroxyphenol <=> 2-Polyprenyl-6-methoxyphenol. 2-Polyprenyl-6-hydroxyphenol + S-Adenosyl-L-methionine <=> 2-Polyprenyl-6-methoxyphenol + S-Adenosyl-L-homocysteine (R08769, EC 2.1.1.222). Catalysed by 2-polyprenyl-6-hydroxyphenyl methylase / 3-demethylubiquinone-9 3-methyltransferase: DT070_00150.
(6) 2-Polyprenyl-6-methoxyphenol <=> 2-Methoxy-6-all-trans-polyprenyl-1,4-benzoquinol. Reaction R12658. No gene is listed for this step.
(7) 2-Methoxy-6-all-trans-polyprenyl-1,4-benzoquinol <=> 5-Methoxy-2-methyl-3-(all-trans-polyprenyl)benzene-1,4-diol. S-Adenosyl-L-methionine + 2-Methoxy-6-all-trans-polyprenyl-1,4-benzoquinol <=> S-Adenosyl-L-homocysteine + 5-Methoxy-2-methyl-3-(all-trans-polyprenyl)benzene-1,4-diol (R09737, EC 2.1.1.201). Catalysed by demethylmenaquinone methyltransferase / 2-methoxy-6-polyprenyl-1,4-benzoquinol methylase: DT070_10645.
(8) 5-Methoxy-2-methyl-3-(all-trans-polyprenyl)benzene-1,4-diol <=> 3-Demethylubiquinol. 5-Methoxy-2-methyl-3-(all-trans-polyprenyl)benzene-1,4-diol + Reduced acceptor + Oxygen <=> 3-Demethylubiquinol + Acceptor + H2O (R12067, EC 1.14.99.60). Catalysed by 3-demethoxyubiquinol 3-hydroxylase: DT070_10050.
(9) 3-Demethylubiquinol <=> Ubiquinol. S-Adenosyl-L-methionine + 3-Demethylubiquinol <=> S-Adenosyl-L-homocysteine + Ubiquinol (R12657, EC 2.1.1.64). Catalysed by 2-polyprenyl-6-hydroxyphenyl methylase / 3-demethylubiquinone-9 3-methyltransferase: DT070_00150.

[Pyridoxal phosphate biosynthesis, erythrose-4P => pyridoxal-P (module M00124, partly present)]
(1) D-Erythrose 4-phosphate <=> 4-Phospho-D-erythronate. Reaction R01825. No gene is listed for this step.
(2) 4-Phospho-D-erythronate <=> 2-Oxo-3-hydroxy-4-phosphobutanoate. Reaction R04210. No gene is listed for this step.
(3) 2-Oxo-3-hydroxy-4-phosphobutanoate <=> O-Phospho-4-hydroxy-L-threonine. O-Phospho-4-hydroxy-L-threonine + 2-Oxoglutarate <=> 2-Oxo-3-hydroxy-4-phosphobutanoate + L-Glutamate (R05085, EC 2.6.1.52). Catalysed by phosphoserine aminotransferase: DT070_00170.
(4) O-Phospho-4-hydroxy-L-threonine <=> 2-Amino-3-oxo-4-phosphonooxybutyrate. O-Phospho-4-hydroxy-L-threonine + NAD+ <=> 2-Amino-3-oxo-4-phosphonooxybutyrate + NADH + H+ (R05681, EC 1.1.1.262). Catalysed by 4-hydroxythreonine-4-phosphate dehydrogenase: pdxA (DT070_10425).
